A KEGG organism pathway
Organism: Salmonella enterica subsp. enterica serovar Gallinarum 287/91 (Prokaryotes > Bacteria > Enterobacteria > Salmonella)
Projected from a reference pathway through KEGG orthologs, so not all of it need apply to this organism.

## Reaction sequence 1
(1) Malonyl-[acyl-carrier protein] => Malonyl-[acp] methyl ester. S-Adenosyl-L-methionine + Malonyl-[acyl-carrier protein] <=> S-Adenosyl-L-homocysteine + Malonyl-[acp] methyl ester (R09543, EC 2.1.1.197). Catalysed by malonyl-CoA O-methyltransferase: bioC (SG0774).
(2) Malonyl-[acp] methyl ester => 3-Ketoglutaryl-[acp] methyl ester. Malonyl-[acp] methyl ester + Malonyl-[acyl-carrier protein] <=> 3-Ketoglutaryl-[acp] methyl ester + CO2 + Acyl-carrier protein (R10115, EC 2.3.1.179, 2.3.1.41). Catalysed by 3-oxoacyl-[acyl-carrier-protein] synthase I: fabB (SG2408); 3-oxoacyl-[acyl-carrier-protein] synthase II: fabF (SG1925).
(3) 3-Ketoglutaryl-[acp] methyl ester => 3-Hydroxyglutaryl-[acp] methyl ester. 3-Ketoglutaryl-[acp] methyl ester + NADPH + H+ <=> 3-Hydroxyglutaryl-[acp] methyl ester + NADP+ (R10116, EC 1.1.1.100). Catalysed by 3-oxoacyl-[acyl-carrier protein] reductase: fabG (SG1927).
(4) 3-Hydroxyglutaryl-[acp] methyl ester => Enoylglutaryl-[acp] methyl ester. 3-Hydroxyglutaryl-[acp] methyl ester <=> Enoylglutaryl-[acp] methyl ester + H2O (R10117, EC 4.2.1.59). Catalysed by 3-hydroxyacyl-[acyl-carrier-protein] dehydratase: fabZ (SG0231).
(5) Enoylglutaryl-[acp] methyl ester => Glutaryl-[acp] methyl ester. Enoylglutaryl-[acp] methyl ester + NADPH + H+ <=> Glutaryl-[acp] methyl ester + NADP+ (R10118, EC 1.3.1.10). Catalysed by enoyl-[acyl-carrier protein] reductase I: fabI (SG1414).
(6) Glutaryl-[acp] methyl ester => 3-Ketopimeloyl-[acp] methyl ester. Glutaryl-[acp] methyl ester + Malonyl-[acyl-carrier protein] <=> 3-Ketopimeloyl-[acp] methyl ester + CO2 + Acyl-carrier protein (R10119, EC 2.3.1.179, 2.3.1.41). Catalysed by 3-oxoacyl-[acyl-carrier-protein] synthase I: fabB; 3-oxoacyl-[acyl-carrier-protein] synthase II: fabF.
(7) 3-Ketopimeloyl-[acp] methyl ester => 3-Hydroxypimeloyl-[acp] methyl ester. 3-Ketopimeloyl-[acp] methyl ester + NADPH + H+ <=> 3-Hydroxypimeloyl-[acp] methyl ester + NADP+ (R10120, EC 1.1.1.100). Catalysed by 3-oxoacyl-[acyl-carrier protein] reductase: fabG.
(8) 3-Hydroxypimeloyl-[acp] methyl ester => Enoylpimeloyl-[acp] methyl ester. 3-Hydroxypimeloyl-[acp] methyl ester <=> Enoylpimeloyl-[acp] methyl ester + H2O (R10121, EC 4.2.1.59). Catalysed by 3-hydroxyacyl-[acyl-carrier-protein] dehydratase: fabZ.
(9) Enoylpimeloyl-[acp] methyl ester => Pimeloyl-[acyl-carrier protein] methyl ester. Enoylpimeloyl-[acp] methyl ester + NADPH + H+ <=> Pimeloyl-[acyl-carrier protein] methyl ester + NADP+ (R10122, EC 1.3.1.10). Catalysed by enoyl-[acyl-carrier protein] reductase I: fabI.
(10) Pimeloyl-[acyl-carrier protein] methyl ester => Pimeloyl-[acyl-carrier protein]. Pimeloyl-[acyl-carrier protein] methyl ester + H2O <=> Pimeloyl-[acyl-carrier protein] + Methanol (R09725, EC 3.1.1.85). Catalysed by pimeloyl-[acyl-carrier protein] methyl ester esterase: bioH (SG3929).

## Reaction sequence 2
(1) Pimeloyl-[acyl-carrier protein] => 8-Amino-7-oxononanoate. Pimeloyl-[acyl-carrier protein] + L-Alanine <=> 8-Amino-7-oxononanoate + Acyl-carrier protein + CO2 (R10124, EC 2.3.1.47). Catalysed by 8-amino-7-oxononanoate synthase: bioF (SG0773).
(2) New starting compound: Pimeloyl-CoA => 8-Amino-7-oxononanoate. Pimeloyl-CoA + L-Alanine <=> 8-Amino-7-oxononanoate + CoA + CO2 (R03210, EC 2.3.1.47). Catalysed by 8-amino-7-oxononanoate synthase: bioF.
(3) 8-Amino-7-oxononanoate => 7,8-Diaminononanoate. S-Adenosyl-L-methionine + 8-Amino-7-oxononanoate <=> S-Adenosyl-4-methylthio-2-oxobutanoate + 7,8-Diaminononanoate (R03231, EC 2.6.1.62). Catalysed by adenosylmethionine---8-amino-7-oxononanoate aminotransferase: bioA (SG0771).
(4) 7,8-Diaminononanoate => Dethiobiotin. ATP + 7,8-Diaminononanoate + CO2 <=> ADP + Orthophosphate + Dethiobiotin (R03182, EC 6.3.3.3). Catalysed by dethiobiotin synthetase: ynfK (SG1631), bioD (SG0775).
(5) Dethiobiotin => Biotin. Dethiobiotin + Sulfur donor + 2 S-Adenosyl-L-methionine + 2 e- + 2 H+ <=> Biotin + 2 L-Methionine + 2 5'-Deoxyadenosine (R01078, EC 2.8.1.6). Catalysed by biotin synthase: bioB (SG0772).

## Further reactions
* 8-Amino-7-(carboxyamino)nonanoate => Dethiobiotin. 8-Amino-7-(carboxyamino)nonanoate + ATP <=> Dethiobiotin + ADP + Orthophosphate (R12934, EC 6.3.3.3). Catalysed by dethiobiotin synthetase: ynfK, bioD.
* Biotin => Biotinyl-5'-AMP. ATP + Biotin <=> Diphosphate + Biotinyl-5'-AMP (R01074, EC 6.3.4.15). Catalysed by BirA family transcriptional regulator, biotin operon repressor / biotin---[acetyl-CoA-carboxylase] ligase: birA (SG3463).
* Biotinyl-5'-AMP => Holo-[carboxylase]. Biotinyl-5'-AMP + Apo-[carboxylase] <=> AMP + Holo-[carboxylase] (R05145, EC 6.3.4.15). Catalysed by BirA family transcriptional regulator, biotin operon repressor / biotin---[acetyl-CoA-carboxylase] ligase: birA.
* Biotin sulfoxide => Biotin. Biotin sulfoxide + NADPH + H+ <=> Biotin + NADP+ + H2O (R10127, EC 1.-.-.-). Catalysed by biotin/methionine sulfoxide reductase: bisC (SG3789).

This pathway is Biotin metabolism - Salmonella enterica subsp. enterica serovar Gallinarum 287/91.
KEGG pathway seg00780
Class: Metabolism > Metabolism of cofactors and vitamins

Biotin (vitamin H or vitamin B7) is the essential cofactor of biotin-dependent carboxylases, such as pyruvate carboxylase and acetyl-CoA carboxylase. Mammals cannot synthesize biotin, while in bacteria, fungi, and plants it is synthesized from pimelate thioester through different pathways. In E. coli and many organisms, pimelate thioester is derived from malonyl-ACP. The pathway starts with the methylation to malonyl-ACP methyl ester, followed by the fatty acid chain elongation cycle to form pimeloyl-ACP methyl ester, which is then demethylated to form pimeloyl-ACP. Pimeloyl-ACP is converted to biotin through the final four steps in the biotin bicyclic ring assembly, which are conserved among biotin-producing organisms. In B. subtilis, biotin is derived from pimeloyl-ACP formed by oxidative cleavage of long-chain acyl-ACPs. Some bacteria synthesize biotin from pimeloyl-CoA derived from pimelate. Biotin is covalently attached to biotin-dependent carboxylase by biotin protein ligase, also known as holocarboxylase synthase in mammals, to form an active holocarboxylase. After degradation of the biotinylated carboxylase into biocytin, it is further degraded by biotinidase to release free biotin, which is recycled in holocarboxylase synthesis. Biotin is catabolized by beta-oxidation of the valeric acid side chain or oxidation of sulfur in the heterocyclic ring.

## Modules complete in this genome
* Biotin biosynthesis, pimeloyl-ACP/CoA => biotin (M00123)
* Pimeloyl-ACP biosynthesis, BioC-BioH pathway, malonyl-ACP => pimeloyl-ACP (M00572)
